Glyoxylate Metabolism in Escherichia coli str. K-12 substr. MG1655
Subsystem of NGalacModel (HelgeMonsson/MasterThesis), a genome-scale metabolic model of Escherichia coli str. K-12 substr. MG1655. It holds 5 reactions and 4 genes.
The model file names no subsystems; reactions are grouped by the subsystem or pathway that their identifiers have in BiGG, VMH, KEGG or MetaCyc, so a group may be only a fragment of its pathway.

- Dehydroglycine + H2O + H+ → Glyoxylate + Ammonium in the cytosol. Dehydroglycine Hydratase, spontaneous (no gene).
- 2 Glyoxylate + H+ → 2-Hydroxy-3-oxopropanoate + CO2 in the cytosol. Glyoxalate carboligase (EC 4.1.1.47), encoded by gcl.
- Glyoxylate + H+ + Nicotinamide adenine dinucleotide - reduced → Glycolate + Nicotinamide adenine dinucleotide in the cytosol. Glycolate dehydrogenase (NAD) (EC 1.1.1.26, 1.1.1.29, 1.1.1.79), encoded by ghrB or ghrA.
- Glyoxylate + H+ + Nicotinamide adenine dinucleotide phosphate - reduced → Glycolate + Nicotinamide adenine dinucleotide phosphate in the cytosol. Glycolate dehydrogenase (NADP) (EC 1.1.1.79), encoded by ghrA or ghrB.
- ATP + (R)-Glycerate → 3-Phospho-D-glycerate + ADP + H+ in the cytosol. Glycerate kinase (EC 2.7.1.31), encoded by glxK.

Genes: gcl, glxK, ghrB, ghrA